GCA_003697165.2 (dienerlab/2026_strain_course): N-acetyl-D-galactosamine degradation
Organism: an organism or community that the file does not name
7 reactions and 12 genes.

1. N-Acetyl-D-glucosamine-6-phosphate amidohydrolase (rxn01484_c0), EC 3.5.1.25
   H2O + N-Acetyl-D-glucosamine 6-phosphate => Acetate + D-Glucosamine phosphate  (cytosol)
   Genes: CP033092_2_3174 or CP033092_2_576

2. N-Acetyl-D-galactosamine 6-phosphate amidohydrolase (rxn03504_c0), EC 3.5.1.25
   H2O + N-Acetyl-D-galactosamine 6-phosphate <=> Acetate + D-Galactosamine 6-phosphate  (cytosol)
   Genes: CP033092_2_3174 or CP033092_2_576

3. rxn11877 (rxn11877_c0), EC 5.3.1.-
   H2O + D-Galactosamine 6-phosphate => H+ + NH3 + D-Tagatose 6-phosphate  (cytosol)
   Genes: CP033092_2_3174 or CP033092_2_570 or CP033092_2_575

4. ATP:D-tagatose-6-phosphate 1-phosphotransferase (rxn02314_c0), EC 2.7.1.11
   ATP + D-Tagatose 6-phosphate => H+ + ADP + D-Tagatose 1,6-biphosphate  (cytosol)
   Genes: CP033092_2_2163 or CP033092_2_4372

5. D-tagatose 1,6-bisphosphate D-glyceraldehyde-3-phosphate-lyase (glycerone-phosphate-forming) (rxn00787_c0), EC 4.1.2.40
   D-Tagatose 1,6-biphosphate <=> Glycerone-phosphate + Glyceraldehyde3-phosphate  (cytosol)
   Genes: (CP033092_2_1743 or CP033092_2_465 or CP033092_2_574) and (CP033092_2_1744 or CP033092_2_581)

6. ATP:N-acetyl-D-galactosamine 1-phosphotransferase (rxn14056_c0), EC 2.7.1.157, 2.7.1.162
   H+ + ATP + N-Acetyl-D-chondrosamine => ADP + N-Acetyl-alpha-D-galactosamine 1-phosphate  (cytosol)
   Genes: CP033092_2_2764

7. n-acetyl galactosamine kinase (rxn90025_c0)
   ATP + N-Acetyl-D-chondrosamine => ADP + N-Acetyl-D-galactosamine 6-phosphate  (cytosol)
   Genes: CP033092_2_2764

Genes: CP033092_2_1743, CP033092_2_465, CP033092_2_574, CP033092_2_1744, CP033092_2_581, CP033092_2_3174, CP033092_2_576, CP033092_2_2163, CP033092_2_4372, CP033092_2_570, CP033092_2_575, CP033092_2_2764